Pathway: Pyruvate metabolism - Mycobacterium tuberculosis CCDC5079
KEGG pathway mte00620
Organism: Mycobacterium tuberculosis CCDC5079 (Prokaryotes > Bacteria > Actinomycetota > Mycobacterium)
Genes are placed on KEGG's reference pathway by orthology. The organism may not use every step.
Class: Metabolism > Carbohydrate metabolism

[Pyruvate oxidation, pyruvate => acetyl-CoA (module M00307, complete in this genome)]
Step 1: Pyruvate + Thiamin diphosphate => 2-(alpha-Hydroxyethyl)thiamine diphosphate. Pyruvate + Thiamin diphosphate <=> 2-(alpha-Hydroxyethyl)thiamine diphosphate + CO2 (R00014, EC 1.2.4.1). Catalysed by pyruvate dehydrogenase E1 component: CCDC5079_2078.
Step 2: 2-(alpha-Hydroxyethyl)thiamine diphosphate + Enzyme N6-(lipoyl)lysine <=> [Dihydrolipoyllysine-residue acetyltransferase] S-acetyldihydrolipoyllysine + Thiamin diphosphate (R03270, EC 1.2.4.1). Catalysed by pyruvate dehydrogenase E1 component: CCDC5079_2078.
Step 3: [Dihydrolipoyllysine-residue acetyltransferase] S-acetyldihydrolipoyllysine <=> Acetyl-CoA + Enzyme N6-(dihydrolipoyl)lysine. Acetyl-CoA + Enzyme N6-(dihydrolipoyl)lysine <=> CoA + [Dihydrolipoyllysine-residue acetyltransferase] S-acetyldihydrolipoyllysine (R02569, EC 2.3.1.12). Catalysed by pyruvate dehydrogenase E2 component (dihydrolipoyllysine-residue acetyltransferase): CCDC5079_2050.
  Alternative to steps 1-3: Pyruvate => Acetyl-CoA. Pyruvate + CoA + NAD+ <=> Acetyl-CoA + CO2 + NADH + H+ (R00209, EC 1.2.1.104). Catalysed by pyruvate dehydrogenase E1 component: CCDC5079_2078; dihydrolipoyl dehydrogenase: CCDC5079_0434; pyruvate dehydrogenase E2 component (dihydrolipoyllysine-residue acetyltransferase): CCDC5079_2050. Alternatively: 2 Reduced ferredoxin + Acetyl-CoA + CO2 + 2 H+ <=> 2 Oxidized ferredoxin + Pyruvate + CoA (R01196, EC 1.2.7.11). Catalysed by 2-oxoglutarate/2-oxoacid ferredoxin oxidoreductase subunit alpha: CCDC5079_2265; 2-oxoglutarate/2-oxoacid ferredoxin oxidoreductase subunit beta: CCDC5079_2264.
Step 4: Enzyme N6-(dihydrolipoyl)lysine <=> Enzyme N6-(lipoyl)lysine. Enzyme N6-(dihydrolipoyl)lysine + NAD+ <=> Enzyme N6-(lipoyl)lysine + NADH + H+ (R07618, EC 1.8.1.4). Catalysed by dihydrolipoyl dehydrogenase: CCDC5079_0434.

[Phosphate acetyltransferase-acetate kinase pathway, acetyl-CoA => acetate (module M00579, complete in this genome)]
Step 1: Acetyl-CoA <=> Acetyl phosphate. Acetyl-CoA + Orthophosphate <=> CoA + Acetyl phosphate (R00230, EC 2.3.1.8). Catalysed by phosphate acetyltransferase: CCDC5079_0382.
Step 2: Acetyl phosphate <=> Acetate. ATP + Acetate <=> ADP + Acetyl phosphate (R00315, EC 2.7.2.1). Catalysed by acetate kinase: CCDC5079_0383.

[Further reactions]
  Pyruvate <=> Phosphoenolpyruvate. ATP + Pyruvate + Orthophosphate <=> AMP + Phosphoenolpyruvate + Diphosphate (R00206, EC 2.7.9.1). Catalysed by pyruvate, orthophosphate dikinase: CCDC5079_1039.
  Oxaloacetate <=> (S)-Malate. (S)-Malate + NAD+ <=> Oxaloacetate + NADH + H+ (R00342, EC 1.1.1.37). Catalysed by malate dehydrogenase: CCDC5079_1147.
  Phosphoenolpyruvate => Pyruvate. ATP + Pyruvate <=> ADP + Phosphoenolpyruvate (R00200, EC 2.7.1.40). Catalysed by pyruvate kinase: CCDC5079_1494.
  Acetate <=> Acetyl adenylate. ATP + Acetate <=> Diphosphate + Acetyl adenylate (R00316, EC 6.2.1.1). Catalysed by acetyl-CoA synthetase: CCDC5079_3397.
  Acetyl adenylate <=> Acetyl-CoA. Acetyl adenylate + CoA <=> AMP + Acetyl-CoA (R00236, EC 6.2.1.1). Catalysed by acetyl-CoA synthetase: CCDC5079_3397.
  Acetyl-CoA => Acetoacetyl-CoA. 2 Acetyl-CoA <=> CoA + Acetoacetyl-CoA (R00238, EC 2.3.1.9). Catalysed by acetyl-CoA C-acetyltransferase: CCDC5079_0844, CCDC5079_0794, CCDC5079_3264, CCDC5079_3287, CCDC5079_3297, CCDC5079_1226, CCDC5079_1724, CCDC5079_0227, CCDC5079_0992.
  Acetyl-CoA => (S)-Malate. (S)-Malate + CoA <=> Acetyl-CoA + H2O + Glyoxylate (R00472, EC 2.3.3.9). Catalysed by malate synthase: CCDC5079_1694.
  (S)-Malate <=> Pyruvate. (S)-Malate + NAD+ <=> Pyruvate + CO2 + NADH + H+ (R00214, EC 1.1.1.38). Catalysed by malate dehydrogenase (oxaloacetate-decarboxylating): CCDC5079_2157.
  Pyruvate => Oxaloacetate. ATP + Pyruvate + HCO3- <=> ADP + Orthophosphate + Oxaloacetate (R00344, EC 6.4.1.1). Catalysed by pyruvate carboxylase: CCDC5079_2724.
  Acetyl-CoA => Malonyl-CoA. ATP + Acetyl-CoA + HCO3- <=> ADP + Orthophosphate + Malonyl-CoA (R00742, EC 6.4.1.2). Catalysed by acetyl-CoA/propionyl-CoA/long-chain acyl-CoA carboxylase, biotin carboxylase, biotin carboxyl carrier protein: CCDC5079_3032; acetyl-CoA/propionyl-CoA carboxylase carboxyl transferase subunit: CCDC5079_2084.
  Acetyl-CoA => alpha-Isopropylmalate. alpha-Isopropylmalate + CoA <=> Acetyl-CoA + 3-Methyl-2-oxobutanoic acid + H2O (R01213, EC 2.3.3.13). Catalysed by 2-isopropylmalate synthase: CCDC5079_3442.
  Phosphoenolpyruvate => Pyruvate. Nucleoside triphosphate + Pyruvate <=> NDP + Phosphoenolpyruvate (R02320, EC 2.7.1.40). Catalysed by pyruvate kinase: CCDC5079_1494.
  Oxaloacetate <=> Phosphoenolpyruvate. GTP + Oxaloacetate <=> GDP + Phosphoenolpyruvate + CO2 (R00431, EC 4.1.1.32). Catalysed by phosphoenolpyruvate carboxykinase (GTP): CCDC5079_0196.
  Oxaloacetate <=> Phosphoenolpyruvate. ITP + Oxaloacetate <=> IDP + Phosphoenolpyruvate + CO2 (R00726, EC 4.1.1.32). Catalysed by phosphoenolpyruvate carboxykinase (GTP): CCDC5079_0196.
  (S)-Malate <=> Fumarate. (S)-Malate <=> Fumarate + H2O (R01082, EC 4.2.1.2). Catalysed by fumarate hydratase, class II: CCDC5079_1015.
  Fumarate => Succinate. Quinone + Succinate <=> Hydroquinone + Fumarate (R02164, EC 1.3.5.1). Catalysed by succinate dehydrogenase flavoprotein subunit: CCDC5079_1448; succinate dehydrogenase iron-sulfur subunit: CCDC5079_1449; succinate dehydrogenase subunit C: CCDC5079_1450; succinate dehydrogenase subunit D: CCDC5079_1451.
  (S)-Malate <=> Oxaloacetate. (S)-Malate + FAD <=> Oxaloacetate + FADH2 (R01257, EC 1.1.5.4). Catalysed by malate dehydrogenase (quinone): CCDC5079_2614.
  (S)-Lactate => Pyruvate. (S)-Lactate + 2 Ferricytochrome c <=> Pyruvate + 2 Ferrocytochrome c + 2 H+ (R00196, EC 1.1.2.3). Catalysed by L-lactate dehydrogenase (cytochrome): CCDC5079_1729.
  Ethanol <=> Acetaldehyde. Ethanol + NADP+ <=> Acetaldehyde + NADPH + H+ (R00746, EC 1.1.1.2). Catalysed by alcohol dehydrogenase (NADP+): CCDC5079_2803.
  Acetaldehyde <=> Acetyl-CoA. Acetaldehyde + CoA + NAD+ <=> Acetyl-CoA + NADH + H+ (R00228, EC 1.2.1.10). Catalysed by acetaldehyde dehydrogenase: CCDC5079_3276.
  Acetaldehyde <=> Acetate. Acetaldehyde + NAD+ + H2O <=> Acetate + NADH + H+ (R00710, EC 1.2.1.3). Catalysed by aldehyde dehydrogenase (NAD+): CCDC5079_0710, CCDC5079_0133, CCDC5079_0208.
  Acetaldehyde <=> Acetate. Acetaldehyde + NADP+ + H2O <=> Acetate + NADPH + H+ (R00711, EC 1.2.1.-). Catalysed by aldehyde dehydrogenase: CCDC5079_0431.
  Ethanol <=> Acetaldehyde. Ethanol + NAD+ <=> Acetaldehyde + NADH + H+ (R00754, EC 1.1.1.1). Catalysed by alcohol dehydrogenase: CCDC5079_1427; S-(hydroxymethyl)glutathione dehydrogenase / alcohol dehydrogenase: CCDC5079_0704; alcohol dehydrogenase, propanol-preferring: CCDC5079_1719.
  (R)-S-Lactoylglutathione => (R)-Lactate. (R)-S-Lactoylglutathione + H2O <=> Glutathione + (R)-Lactate (R01736, EC 3.1.2.6). Catalysed by hydroxyacylglutathione hydrolase: CCDC5079_2380.

[Modules complete in this genome]
  Phosphate acetyltransferase-acetate kinase pathway, acetyl-CoA => acetate (M00579)
  Pyruvate oxidation, pyruvate => acetyl-CoA (M00307)
